Thiamine metabolism in Homo sapiens
Subsystem of blankName (saracardoso/Metabolic_Models), a genome-scale metabolic model of Homo sapiens. It holds 6 reactions and 3 genes.

1. MAR08744
   H2O + thiamin-PP => H+ + Pi + thiamin-P  (mitochondria)
   Genes: NTPCR
   KEGG R00615; MetaNetX MNXR104756 Closed in the default model.

2. MAR04204, EC 2.7.6.2
   ATP + thiamin => AMP + H+ + thiamin-PP  (cytosol)
   Genes: TPK1
   Rhea 11577, 11576; KEGG R00619; MetaNetX MNXR104886

3. MAR04206, EC 2.7.6.2
   ATP + thiamin-PP => ADP + thiamin-PPP  (cytosol)
   Genes: TPK1
   Rhea 11241, 11240; KEGG R00616; MetaNetX MNXR104888

4. MAR04207, EC 3.6.1.28
   H2O + thiamin-PPP => H+ + Pi + thiamin-PP  (cytosol)
   Genes: THTPA
   Rhea 11745, 11744; KEGG R00618; MetaNetX MNXR104825 Closed in the default model.

5. MAR04208, EC 3.6.1.15
   H2O + thiamin-PP => H+ + Pi + thiamin-P  (cytosol)
   Genes: NTPCR
   KEGG R00615; MetaNetX MNXR104756 Closed in the default model.

6. MAR08748
   H2O + thiamin-P => Pi + thiamin  (cytosol)
   KEGG R02135; MetaNetX MNXR104823 Closed in the default model.